One subsystem of 3D05 (sirno/niche_expansion_data), a genome-scale metabolic model of an organism or community that the file does not name: 7 reactions and 2 genes.
The model file names no subsystems; reactions are grouped by the subsystem or pathway that their identifiers have in BiGG, VMH, KEGG or MetaCyc, so a group may be only a fragment of its pathway.

- FADH2 + O2 + 4-Hydroxyphenylacetate -> FAD + H2O + 3-4-Dihydroxyphenylacetate in the cytosol. 4 hydroxyphenylacetate 3 monooxygenase FADH2 (EC 1.14.14.9), no gene assigned.
- O2 + 3-4-Dihydroxyphenylacetate -> H+ + 2-Hydroxy-5-carboxymethylmuconate-Semialdehyde in the cytosol. 3 4 dihydroxyphenylacetate 2 3 dioxygenase (EC 1.13.11.15), no gene assigned.
- H2O + NAD+ + 2-Hydroxy-5-carboxymethylmuconate-Semialdehyde -> 2 H+ + NADH + 5-Carboxymethyl-2-hydroxymuconate in the cytosol. 4 carboxy 2 hydroxymuconate 6 semialdehyde dehydrogenase (EC 1.2.1.60), no gene assigned.
- 5-Carboxymethyl-2-hydroxymuconate -> 5-Carboxy-2-oxohept-3-enedioate in the cytosol. 5 carboxymethyl 2 hydroxymuconate delta isomerase (EC 5.3.3.10), encoded by SEED_fig_53246_47_peg_3592.
- H+ + 5-Carboxy-2-oxohept-3-enedioate -> CO2 + 2-Hydroxyhepta-2-4-dienedioate in the cytosol. 5 carboxy 2 oxohept 3 enedioate decarboxylation, encoded by SEED_fig_53246_47_peg_3843.
- H2O + 2-Hydroxyhepta-2-4-dienedioate -> 4-Hydroxy-2-ketopimelate in the cytosol. 2hh24dd hydratase, no gene assigned.
- 4-Hydroxy-2-ketopimelate -> Pyruvate + Succinic semialdehyde in the cytosol. 4h2kpi Lyase (EC 4.1.2.52), no gene assigned.

Genes: SEED_fig_53246_47_peg_3592, SEED_fig_53246_47_peg_3843

Subsystem: 4 hydroxyphenylacetate catabolism